Lipoic acid metabolism in Xanthomonas oryzae pv. oryzicola BLS256
Subsystem of Path2Models BMID000000142697, a genome-scale metabolic model of Xanthomonas oryzae pv. oryzicola BLS256. It holds 4 reactions and 2 genes.
The model assigns no subsystems; reactions are grouped by the KEGG pathway of their KEGG reaction, so a group may be only a fragment of its pathway. Arrows are two-way because the pipeline did not curate directions.

- 2 5'-deoxyadenosine + 2 L-methionine zwitterion + a [lipoyl-carrier protein] N6-lipoyl-L-lysine <=> 2 S-adenosyl-L-methionine + Protein N6-(octanoyl)lysine + 2 a sulfur acceptor in the intracellular. protein N6-(octanoyl)lysine:sulfur sulfurtransferase (EC 2.8.1.8), encoded by XOC_0727.
- apoprotein + octanoyl-[acyl-carrier protein] <=> Protein N6-(octanoyl)lysine + holo-[acyl-carrier protein] in the intracellular. octanoyl-[acp]:protein N6-octanoyltransferase (EC 2.3.1.181), encoded by XOC_0726.
- holo-[acyl-carrier protein] + a [lipoyl-carrier protein] N6-lipoyl-L-lysine <=> Lipoyl-[acp] + apoprotein in the intracellular. lipoyl-[acp]:protein N6-lipoyltransferase (EC 2.3.1.181), encoded by XOC_0726.
- 2 5'-deoxyadenosine + 2 L-methionine zwitterion + Lipoyl-[acp] <=> 2 S-adenosyl-L-methionine + 2 a sulfur acceptor + octanoyl-[acyl-carrier protein] in the intracellular. octanoyl-[acp]:sulfur sulfurtransferase (EC 2.8.1.8), encoded by XOC_0727.

Genes: XOC_0727, XOC_0726